# Cardiolipin Biosynthesis CL(i-15:0/i-15:0/21:0/22:0) (SMP0435908, PW451139)

Organism: Homo sapiens
Category: Metabolite Pathway / Metabolic

## Summary
Cardiolipin (CL) is an important component of the inner mitochondrial membrane where it constitutes about 20% of the total lipid composition. It is essential for the optimal function of numerous enzymes that are involved in mitochondrial energy metabolism (Wikipedia). Cardiolipin biosynthesis occurs mainly in the mitochondria, but there also exists an alternative synthesis route for CDP-diacylglycerol that takes place in the endoplasmic reticulum. This second route may supplement this pathway. All membrane-localized enzymes are coloured dark green in the image. First, dihydroxyacetone phosphate (or glycerone phosphate) from glycolysis is used by the cytosolic enzyme glycerol-3-phosphate dehydrogenase [NAD(+)] to synthesize sn-glycerol 3-phosphate. Second, the mitochondrial outer membrane enzyme glycerol-3-phosphate acyltransferase esterifies an acyl-group to the sn-1 position of sn-glycerol 3-phosphate to form 1-acyl-sn-glycerol 3-phosphate (lysophosphatidic acid or LPA). Third, the enzyme 1-acyl-sn-glycerol-3-phosphate acyltransferase converts LPA into phosphatidic acid (PA or 1,2-diacyl-sn-glycerol 3-phosphate) by esterifying an acyl-group to the sn-2 position of the glycerol backbone. PA is then transferred to the inner mitochondrial membrane to continue cardiolipin synthesis. Fourth, magnesium-dependent phosphatidate cytidylyltransferase catalyzes the conversion of PA into CDP-diacylglycerol. Fifth, CDP-diacylglycerol--glycerol-3-phosphate 3-phosphatidyltransferase synthesizes phosphatidylglycerophosphate (PGP). Sixth, phosphatidylglycerophosphatase and protein-tyrosine phosphatase dephosphorylates PGP to form phosphatidylglycerol (PG). Last, cardiolipin synthase catalyzes the synthesis of cardiolipin by transferring a phosphatidyl group from a second CDP-diacylglycerol to PG. It requires a divalent metal cation cofactor.

## Proteins
Glycerol-3-phosphate dehydrogenase [NAD(+)], cytoplasmic (GPD1, P21695); 1-Acyl-sn-glycerol-3-phosphate acyltransferase epsilon (AGPAT5, Q9NUQ2); Phosphatidate cytidylyltransferase 2 (CDS2, O95674); CDP-diacylglycerol--glycerol-3-phosphate 3-phosphatidyltransferase, mitochondrial (PGS1, Q32NB8); Phosphatidylglycerophosphatase and protein-tyrosine phosphatase 1 (PTPMT1, Q8WUK0); Cardiolipin synthase (CRLS1, Q9UJA2); Glycerol-3-phosphate acyltransferase

## Genes in the diagram
GPAM

## Metabolites
CDP-DG(i-15:0/i-15:0); Coenzyme A; Cytidine monophosphate; Cytidine triphosphate; Dihydroxyacetone phosphate; Glycerol 3-phosphate; Hydrogen Ion; Isopentadecanoyl-CoA; LysoPA(i-15:0/0:0); NAD; NADH; PA(i-15:0/i-15:0); PG(16:0/16:0); Phosphate; Pyrophosphate; Water

## Reactions among these elements
1. Dihydroxyacetone phosphate + NADH => Glycerol 3-phosphate + NAD; enzyme: Glycerol-3-phosphate dehydrogenase [NAD(+)], cytoplasmic (GPD1)
2. Isopentadecanoyl-CoA + Glycerol 3-phosphate => Coenzyme A + LysoPA(i-15:0/0:0); enzyme: Glycerol-3-phosphate acyltransferase

## References
PMID 16678169, PMID 21173190, PMID 22409430, PMID 18238778, PMID 24549054, PMID 7772607, PMID 14702039, PMID 17974005